Cardiolipin Biosynthesis CL(18:2(9Z,12Z)/20:3(11Z,14Z,17Z)/22:5(7Z,10Z,13Z,16Z,19Z)/20:2(11Z,14Z)) (PW249961)

Organism: Homo sapiens
Category: Metabolic

Description
Cardiolipin (CL) is an important component of the inner mitochondrial membrane where it constitutes about 20% of the total lipid composition. It is essential for the optimal function of numerous enzymes that are involved in mitochondrial energy metabolism (Wikipedia). Cardiolipin biosynthesis occurs mainly in the mitochondria, but there also exists an alternative synthesis route for CDP-diacylglycerol that takes place in the endoplasmic reticulum. This second route may supplement this pathway. All membrane-localized enzymes are coloured dark green in the image. First, dihydroxyacetone phosphate (or glycerone phosphate) from glycolysis is used by the cytosolic enzyme glycerol-3-phosphate dehydrogenase [NAD(+)] to synthesize sn-glycerol 3-phosphate. Second, the mitochondrial outer membrane enzyme glycerol-3-phosphate acyltransferase esterifies an acyl-group to the sn-1 position of sn-glycerol 3-phosphate to form 1-acyl-sn-glycerol 3-phosphate (lysophosphatidic acid or LPA). Third, the enzyme 1-acyl-sn-glycerol-3-phosphate acyltransferase converts LPA into phosphatidic acid (PA or 1,2-diacyl-sn-glycerol 3-phosphate) by esterifying an acyl-group to the sn-2 position of the glycerol backbone. PA is then transferred to the inner mitochondrial membrane to continue cardiolipin synthesis. Fourth, magnesium-dependent phosphatidate cytidylyltransferase catalyzes the conversion of PA into CDP-diacylglycerol. Fifth, CDP-diacylglycerol--glycerol-3-phosphate 3-phosphatidyltransferase synthesizes phosphatidylglycerophosphate (PGP). Sixth, phosphatidylglycerophosphatase and protein-tyrosine phosphatase dephosphorylates PGP to form phosphatidylglycerol (PG). Last, cardiolipin synthase catalyzes the synthesis of cardiolipin by transferring a phosphatidyl group from a second CDP-diacylglycerol to PG. It requires a divalent metal cation cofactor.

Reactions among these elements
1. Dihydroxyacetone phosphate + NADH => Glycerol 3-phosphate + NAD; catalyst: Glycerol-3-phosphate dehydrogenase [NAD(+)], cytoplasmic (GPD1)
2. Linoleoyl-CoA + Glycerol 3-phosphate => Coenzyme A + LysoPA(18:2(9Z,12Z)/0:0); catalyst: Glycerol-3-phosphate acyltransferase (GPAM), glycerol-3-phosphate acyltransferase

Proteins
Glycerol-3-phosphate dehydrogenase [NAD(+)], cytoplasmic (GPD1, P21695); 1-Acyl-sn-glycerol-3-phosphate acyltransferase epsilon (AGPAT5, Q9NUQ2); Phosphatidate cytidylyltransferase 2 (CDS2, O95674); CDP-diacylglycerol--glycerol-3-phosphate 3-phosphatidyltransferase, mitochondrial (PGS1, Q32NB8); Phosphatidylglycerophosphatase and protein-tyrosine phosphatase 1 (PTPMT1, Q8WUK0); Cardiolipin synthase (CRLS1, Q9UJA2); Glycerol-3-phosphate acyltransferase

Genes in the diagram
GPAM

Metabolites
Coenzyme A; Cytidine monophosphate; Cytidine triphosphate; Dihydroxyacetone phosphate; Eicosatrienoyl-CoA; Glycerol 3-phosphate; Hydrogen Ion; Linoleoyl-CoA; LysoPA(18:2(9Z,12Z)/0:0); NAD; NADH; PG(16:0/16:0); Phosphate; Pyrophosphate; Water

References
PMID 16678169, PMID 21173190, PMID 22409430, PMID 18238778, PMID 16460752